Metabolite Repair in an organism or community that the file does not name
Subsystem of SRR9220012.asm1 (Gibbons-Lab/2021_microbiome_course_data), a genome-scale metabolic model of an organism or community that the file does not name. It holds 8 reactions and 2 genes.
The model file names no subsystems; reactions are grouped by the subsystem or pathway that their identifiers have in BiGG, VMH, KEGG or MetaCyc, so a group may be only a fragment of its pathway.

1. NADH hydratase
   H2O + NADH => (R)-NADHX  (cytosol)
   Genes: k141_42_192 (can also be spontaneous)

2. NADHX epimerase
   Adenosine 5'-(3-{5-[(2S)-5-carbamoyl-2-hydroxy-3,4-dihydropyridin-1-yl]-5-deoxy-?-D-ribofuranosyl} dihydrogen diphosphate) <=> (R)-NADHX  (cytosol)
   Genes: k141_52_161

3. NADH hydratase
   H2O + NADH => Adenosine 5'-(3-{5-[(2S)-5-carbamoyl-2-hydroxy-3,4-dihydropyridin-1-yl]-5-deoxy-?-D-ribofuranosyl} dihydrogen diphosphate)  (cytosol)
   Genes: k141_42_192 (can also be spontaneous)

4. NADHX dehydratase
   ADP + Adenosine 5'-(3-{5-[(2S)-5-carbamoyl-2-hydroxy-3,4-dihydropyridin-1-yl]-5-deoxy-?-D-ribofuranosyl} dihydrogen diphosphate) => AMP + H+ + NADH + Phosphate  (cytosol)
   Genes: k141_52_161

5. NADPH hydratase
   H2O + NADPH => (R)-NADPHX  (cytosol)
   Genes: k141_42_192 (can also be spontaneous)

6. NADPHX epimerase
   (R)-NADPHX <=> (S)-NADPHX  (cytosol)
   Genes: k141_52_161

7. NADPHX dehydratase
   ADP + (S)-NADPHX => AMP + H+ + NADPH + Phosphate  (cytosol)
   Genes: k141_52_161

8. NADPH hydratase
   H2O + NADPH => (S)-NADPHX  (cytosol)
   Genes: k141_42_192 (can also be spontaneous)

Genes: k141_42_192, k141_52_161